Transporters pathway in an organism or community that the file does not name (part 4 of 9)
Subsystem of model_Cauris2020 (icakin/Candidas), a genome-scale metabolic model of an organism or community that the file does not name. It holds 1035 reactions.

reaction | equation | compartment | EC | gene rule | PMID
1.0 Cys-Gly (cyto) => 1.0 Cys-Gly (extr) | C01419_Cys-Gly [cytoplasmic] => C01419_Cys-Gly [extracellular] | several | - | - | -
1.0 Cys-Gly (extr) => 1.0 Cys-Gly (cyto) | C01419_Cys-Gly [extracellular] => C01419_Cys-Gly [cytoplasmic] | several | - | - | -
1.0 H2O (cyto) + 1.0 Cys-Gly (cyto) + 1.0 ATP (cyto) => 1.0 Cys-Gly (extr) + 1.0 ADP (cyto) + 1.0 Orthophosphate (cyto) | C00002_ATP [cytoplasmic] + C01419_Cys-Gly [cytoplasmic] + C00001 [cytoplasmic] => C00008_ADP [cytoplasmic] + C01419_Cys-Gly [extracellular] + C00009_Orthophosphate [cytoplasmic] | several | - | - | -
1.0 Nitrite (cyto) <=> 1.0 Nitrite (extr) | C00088_Nitrite [cytoplasmic] <=> C00088_Nitrite [extracellular] | several | - | - | -
L-Carnitine (Mito) <=> L-Carntiine (Cyto) | C00318_L-Carnitine [mitochondria] <=> C00318_L-Carnitine [cytoplasmic] | several | - | - | -
1.0 L-Carnitine (cyto) + 1.0 H+ (extr) => 1.0 H+ (cyto) + 1.0 L-Carnitine (extr) | C00318_L-Carnitine [cytoplasmic] + C00080_H+ [extracellular] => C00318_L-Carnitine [extracellular] + C00080_H+ [cytoplasmic] | several | - | - | -
1.0 L-Carnitine (extr) => 1.0 L-Carnitine (cyto) | C00318_L-Carnitine [extracellular] => C00318_L-Carnitine [cytoplasmic] | several | - | - | -
1.0 L-Carnitine (cyto) + 1.0 O-Acetylcarnitine (extr) => 1.0 O-Acetylcarnitine (cyto) + 1.0 L-Carnitine (extr) | C00318_L-Carnitine [cytoplasmic] + C02571_O-Acetylcarnitine [extracellular] => C02571_O-Acetylcarnitine [cytoplasmic] + C00318_L-Carnitine [extracellular] | several | - | - | -
1.0 L-Carnitine (extr) + 1.0 H+ (extr) => 1.0 L-Carnitine (cyto) + 1.0 H+ (cyto) | C00318_L-Carnitine [extracellular] + C00080_H+ [extracellular] => C00318_L-Carnitine [cytoplasmic] + C00080_H+ [cytoplasmic] | several | - | - | -
O-Acetylcarnitine (mito) <=> O-Acetylcarnitine (cyto) | C02571_O-Acetylcarnitine [mitochondria] <=> C02571_O-Acetylcarnitine [cytoplasmic] | several | - | - | -
1.0 H2O (cyto) + 1.0 ATP (cyto) + 1.0 Phospholipid (extr) => 1.0 ADP (cyto) + 1.0 Orthophosphate (cyto) + 1.0 Phospholipid (cyto) | C00865_Phospholipid [extracellular] + C00002_ATP [cytoplasmic] + C00001 [cytoplasmic] => C00008_ADP [cytoplasmic] + C00865_Phospholipid [cytoplasmic] + C00009_Orthophosphate [cytoplasmic] | several | - | - | -
1.0 H2O (cyto) + 1.0 ATP (cyto) + 1.0 Cardiolipin (extr) + 1.0 Phospholipid (cyto) => 1.0 Cardiolipin (cyto) + 1.0 ADP (cyto) + 1.0 Orthophosphate (cyto) + 1.0 Phospholipid (extr) | C05980_Cardiolipin [extracellular] + C00865_Phospholipid [cytoplasmic] + C00002_ATP [cytoplasmic] + C00001 [cytoplasmic] => C00008_ADP [cytoplasmic] + C05980_Cardiolipin [cytoplasmic] + C00865_Phospholipid [extracellular] + C00009_Orthophosphate [cytoplasmic] | several | - | - | -
1.0 H2O (cyto) + 1.0 ATP (cyto) + 1.0 Phospholipid (extr) + 1.0 1-Palmitoylglycerol 3-phosphate (cyto) => 1.0 ADP (cyto) + 1.0 Orthophosphate (cyto) + 1.0 1-Palmitoylglycerol 3-phosphate (extr) + 1.0 Phospholipid (cyto) | C00865_Phospholipid [extracellular] + C00002_ATP [cytoplasmic] + C04036_1-Palmitoylglycerol 3-phosphate [cytoplasmic] + C00001 [cytoplasmic] => C00008_ADP [cytoplasmic] + C00865_Phospholipid [cytoplasmic] + C04036_1-Palmitoylglycerol 3-phosphate [extracellular] + C00009_Orthophosphate [cytoplasmic] | several | - | - | -
1.0 H2O (cyto) + 1.0 ATP (cyto) + 1.0 Cardiolipin (extr) + 1.0 Phospholipid (cyto) => 1.0 Cardiolipin (cyto) + 1.0 ADP (cyto) + 1.0 Orthophosphate (cyto) + 1.0 Phospholipid (extr) | C05980_Cardiolipin [extracellular] + C00865_Phospholipid [cytoplasmic] + C00002_ATP [cytoplasmic] + C00001 [cytoplasmic] => C00008_ADP [cytoplasmic] + C05980_Cardiolipin [cytoplasmic] + C00865_Phospholipid [extracellular] + C00009_Orthophosphate [cytoplasmic] | several | - | - | -
1.0 Phosphatidylcholine (cyto) + 1.0 H2O (cyto) + 1.0 ATP (cyto) + 1.0 Phospholipid (extr) => 1.0 Phosphatidylcholine (extr) + 1.0 ADP (cyto) + 1.0 Orthophosphate (cyto) + 1.0 Phospholipid (cyto) | C00865_Phospholipid [extracellular] + C00002_ATP [cytoplasmic] + C00157_Phosphatidylcholine [cytoplasmic] + C00001 [cytoplasmic] => C00008_ADP [cytoplasmic] + C00865_Phospholipid [cytoplasmic] + C00009_Orthophosphate [cytoplasmic] + C00157_Phosphatidylcholine [extracellular] | several | - | - | -
1.0 H2O (cyto) + 1.0 Phosphatidylcholine (extr) + 1.0 2-Acyl-sn-glycero-3-phosphoethanolamine (cyto) + 1.0 ATP (cyto) => 1.0 Phosphatidylcholine (cyto) + 1.0 2-Acyl-sn-glycero-3-phosphoethanolamine (extr) + 1.0 ADP (cyto) + 1.0 Orthophosphate (cyto) | C00002_ATP [cytoplasmic] + C05973_2-Acyl-sn-glycero-3-phosphoethanolamine [cytoplasmic] + C00157_Phosphatidylcholine [extracellular] + C00001 [cytoplasmic] => C00008_ADP [cytoplasmic] + C00009_Orthophosphate [cytoplasmic] + C05973_2-Acyl-sn-glycero-3-phosphoethanolamine [extracellular] + C00157_Phosphatidylcholine [cytoplasmic] | several | - | - | -
1.0 Phosphatidylcholine (cyto) + 1.0 H2O (cyto) + 1.0 ATP (cyto) + 1.0 Cardiolipin (extr) => 1.0 Phosphatidylcholine (extr) + 1.0 Cardiolipin (cyto) + 1.0 ADP (cyto) + 1.0 Orthophosphate (cyto) | C05980_Cardiolipin [extracellular] + C00002_ATP [cytoplasmic] + C00157_Phosphatidylcholine [cytoplasmic] + C00001 [cytoplasmic] => C00008_ADP [cytoplasmic] + C05980_Cardiolipin [cytoplasmic] + C00009_Orthophosphate [cytoplasmic] + C00157_Phosphatidylcholine [extracellular] | several | - | - | -
1.0 Phosphatidylcholine (extr) <=> 1.0 Phosphatidylcholine (cyto) | C00157_Phosphatidylcholine [extracellular] <=> C00157_Phosphatidylcholine [cytoplasmic] | several | - | - | -
1.0 Phosphatidylcholine (cyto) + 1.0 H2O (cyto) + 1.0 ATP (cyto) + 1.0 Phosphatidate (extr) => 1.0 Phosphatidylcholine (extr) + 1.0 ADP (cyto) + 1.0 Phosphatidate (cyto) + 1.0 Orthophosphate (cyto) | C00002_ATP [cytoplasmic] + C00416_Phosphatidate [extracellular] + C00157_Phosphatidylcholine [cytoplasmic] + C00001 [cytoplasmic] => C00008_ADP [cytoplasmic] + C00416_Phosphatidate [cytoplasmic] + C00009_Orthophosphate [cytoplasmic] + C00157_Phosphatidylcholine [extracellular] | several | - | - | -
1.0 H2O (cyto) + 1.0 Phosphatidylcholine (extr) + 1.0 Phosphatidylserine (cyto) + 1.0 ATP (cyto) => 1.0 Phosphatidylcholine (cyto) + 1.0 Phosphatidylserine (extr) + 1.0 ADP (cyto) + 1.0 Orthophosphate (cyto) | C02737_Phosphatidylserine [cytoplasmic] + C00002_ATP [cytoplasmic] + C00157_Phosphatidylcholine [extracellular] + C00001 [cytoplasmic] => C00008_ADP [cytoplasmic] + C02737_Phosphatidylserine [extracellular] + C00009_Orthophosphate [cytoplasmic] + C00157_Phosphatidylcholine [cytoplasmic] | several | - | - | -
1.0 Phosphatidylcholine (cyto) + 1.0 H2O (cyto) + 1.0 ATP (cyto) + 1.0 Phosphatidylethanolamine (extr) => 1.0 Phosphatidylcholine (extr) + 1.0 ADP (cyto) + 1.0 Orthophosphate (cyto) + 1.0 Phosphatidylethanolamine (cyto) | C00350_Phosphatidylethanolamine [extracellular] + C00002_ATP [cytoplasmic] + C00157_Phosphatidylcholine [cytoplasmic] + C00001 [cytoplasmic] => C00008_ADP [cytoplasmic] + C00350_Phosphatidylethanolamine [cytoplasmic] + C00009_Orthophosphate [cytoplasmic] + C00157_Phosphatidylcholine [extracellular] | several | - | - | -
1.0 H2O (cyto) + 1.0 Phosphatidylcholine (extr) + 1.0 ATP (cyto) + 1.0 1-Acyl-sn-glycerol 3-phosphate (cyto) => 1.0 Phosphatidylcholine (cyto) + 1.0 1-Acyl-sn-glycerol 3-phosphate (extr) + 1.0 ADP (cyto) + 1.0 Orthophosphate (cyto) | C00002_ATP [cytoplasmic] + C00157_Phosphatidylcholine [extracellular] + C00681_1-Acyl-sn-glycerol 3-phosphate [cytoplasmic] + C00001 [cytoplasmic] => C00008_ADP [cytoplasmic] + C00009_Orthophosphate [cytoplasmic] + C00681_1-Acyl-sn-glycerol 3-phosphate [extracellular] + C00157_Phosphatidylcholine [cytoplasmic] | several | - | - | -
1.0 Phosphatidylcholine (cyto) + 1.0 H2O (cyto) + 1.0 1-Alkyl-sn-glycero-3-phosphate (extr) + 1.0 ATP (cyto) => 1.0 Phosphatidylcholine (extr) + 1.0 1-Alkyl-sn-glycero-3-phosphate (cyto) + 1.0 ADP (cyto) + 1.0 Orthophosphate (cyto) | C00002_ATP [cytoplasmic] + C00157_Phosphatidylcholine [cytoplasmic] + C03968_1-Alkyl-sn-glycero-3-phosphate [extracellular] + C00001 [cytoplasmic] => C00008_ADP [cytoplasmic] + C00009_Orthophosphate [cytoplasmic] + C00157_Phosphatidylcholine [extracellular] + C03968_1-Alkyl-sn-glycero-3-phosphate [cytoplasmic] | several | - | - | -
1.0 Lysophospholipid (cyto) + 1.0 H2O (cyto) + 1.0 Phosphatidylcholine (extr) + 1.0 ATP (cyto) => 1.0 Phosphatidylcholine (cyto) + 1.0 Lysophospholipid (extr) + 1.0 ADP (cyto) + 1.0 Orthophosphate (cyto) | C06254_Lysophospholipid [cytoplasmic] + C00002_ATP [cytoplasmic] + C00157_Phosphatidylcholine [extracellular] + C00001 [cytoplasmic] => C06254_Lysophospholipid [extracellular] + C00008_ADP [cytoplasmic] + C00009_Orthophosphate [cytoplasmic] + C00157_Phosphatidylcholine [cytoplasmic] | several | - | - | -
1.0 H2O (cyto) + 1.0 Phosphatidylcholine (cyto) + 1.0 ATP (cyto) + 1.0 Cardiolipin (extr) => 1.0 Phosphatidylcholine (extr) + 1.0 Cardiolipin (cyto) + 1.0 ADP (cyto) + 1.0 Orthophosphate (cyto) | C05980_Cardiolipin [extracellular] + C00002_ATP [cytoplasmic] + C00157_Phosphatidylcholine [cytoplasmic] + C00001 [cytoplasmic] => C00008_ADP [cytoplasmic] + C05980_Cardiolipin [cytoplasmic] + C00009_Orthophosphate [cytoplasmic] + C00157_Phosphatidylcholine [extracellular] | several | - | - | -
1.0 H2O (cyto) + 1.0 Phosphatidylcholine (extr) + 1.0 ATP (cyto) + 1.0 1-Acyl-sn-glycero-3-phosphoethanolamine (cyto) => 1.0 Phosphatidylcholine (cyto) + 1.0 1-Acyl-sn-glycero-3-phosphoethanolamine (extr) + 1.0 ADP (cyto) + 1.0 Orthophosphate (cyto) | C04438_1-Acyl-sn-glycero-3-phosphoethanolamine [cytoplasmic] + C00002_ATP [cytoplasmic] + C00157_Phosphatidylcholine [extracellular] + C00001 [cytoplasmic] => C00008_ADP [cytoplasmic] + C04438_1-Acyl-sn-glycero-3-phosphoethanolamine [extracellular] + C00009_Orthophosphate [cytoplasmic] + C00157_Phosphatidylcholine [cytoplasmic] | several | - | - | -
1.0 Phosphatidylcholine (cyto) + 1.0 H2O (cyto) + 1.0 ATP (cyto) + 1.0 Cardiolipin (extr) => 1.0 Phosphatidylcholine (extr) + 1.0 Cardiolipin (cyto) + 1.0 ADP (cyto) + 1.0 Orthophosphate (cyto) | C05980_Cardiolipin [extracellular] + C00002_ATP [cytoplasmic] + C00157_Phosphatidylcholine [cytoplasmic] + C00001 [cytoplasmic] => C00008_ADP [cytoplasmic] + C05980_Cardiolipin [cytoplasmic] + C00009_Orthophosphate [cytoplasmic] + C00157_Phosphatidylcholine [extracellular] | several | - | - | -
1.0 H2O (cyto) + 1.0 Phosphatidylcholine (extr) + 1.0 ATP (cyto) + 1.0 1-Palmitoylglycerol 3-phosphate (cyto) => 1.0 Phosphatidylcholine (cyto) + 1.0 ADP (cyto) + 1.0 Orthophosphate (cyto) + 1.0 1-Palmitoylglycerol 3-phosphate (extr) | C00002_ATP [cytoplasmic] + C04036_1-Palmitoylglycerol 3-phosphate [cytoplasmic] + C00157_Phosphatidylcholine [extracellular] + C00001 [cytoplasmic] => C00008_ADP [cytoplasmic] + C04036_1-Palmitoylglycerol 3-phosphate [extracellular] + C00009_Orthophosphate [cytoplasmic] + C00157_Phosphatidylcholine [cytoplasmic] | several | - | - | -
1.0 H2O (cyto) + 1.0 Phosphatidylcholine (cyto) + 1.0 Lysophospholipid (extr) + 1.0 ATP (cyto) => 1.0 Lysophospholipid (cyto) + 1.0 Phosphatidylcholine (extr) + 1.0 ADP (cyto) + 1.0 Orthophosphate (cyto) | C06254_Lysophospholipid [extracellular] + C00002_ATP [cytoplasmic] + C00157_Phosphatidylcholine [cytoplasmic] + C00001 [cytoplasmic] => C00008_ADP [cytoplasmic] + C06254_Lysophospholipid [cytoplasmic] + C00009_Orthophosphate [cytoplasmic] + C00157_Phosphatidylcholine [extracellular] | several | - | - | -
1.0 H2O (cyto) + 1.0 Phosphatidylcholine (extr) + 1.0 ATP (cyto) + 1.0 1-Acyl-sn-glycero-3-phosphocholine (cyto) => 1.0 Phosphatidylcholine (cyto) + 1.0 1-Acyl-sn-glycero-3-phosphocholine (extr) + 1.0 ADP (cyto) + 1.0 Orthophosphate (cyto) | C04230_1-Acyl-sn-glycero-3-phosphocholine [cytoplasmic] + C00002_ATP [cytoplasmic] + C00157_Phosphatidylcholine [extracellular] + C00001 [cytoplasmic] => C04230_1-Acyl-sn-glycero-3-phosphocholine [extracellular] + C00008_ADP [cytoplasmic] + C00009_Orthophosphate [cytoplasmic] + C00157_Phosphatidylcholine [cytoplasmic] | several | - | - | -
1.0 Phosphatidylcholine (cyto) + 1.0 H2O (cyto) + 1.0 1-Alkyl-2-acylglycerophosphoethanolamine (extr) + 1.0 ATP (cyto) => 1.0 Phosphatidylcholine (extr) + 1.0 1-Alkyl-2-acylglycerophosphoethanolamine (cyto) + 1.0 ADP (cyto) + 1.0 Orthophosphate (cyto) | C04475_1-Alkyl-2-acylglycerophosphoethanolamine [extracellular] + C00002_ATP [cytoplasmic] + C00157_Phosphatidylcholine [cytoplasmic] + C00001 [cytoplasmic] => C00008_ADP [cytoplasmic] + C04475_1-Alkyl-2-acylglycerophosphoethanolamine [cytoplasmic] + C00009_Orthophosphate [cytoplasmic] + C00157_Phosphatidylcholine [extracellular] | several | - | - | -
1.0 H2O (cyto) + 1.0 Phosphatidylcholine (extr) + 1.0 Phosphatidylserine (cyto) + 1.0 ATP (cyto) => 1.0 Phosphatidylcholine (cyto) + 1.0 Phosphatidylserine (extr) + 1.0 ADP (cyto) + 1.0 Orthophosphate (cyto) | C02737_Phosphatidylserine [cytoplasmic] + C00002_ATP [cytoplasmic] + C00157_Phosphatidylcholine [extracellular] + C00001 [cytoplasmic] => C00008_ADP [cytoplasmic] + C02737_Phosphatidylserine [extracellular] + C00009_Orthophosphate [cytoplasmic] + C00157_Phosphatidylcholine [cytoplasmic] | several | - | - | -
1.0 H2O (cyto) + 1.0 Phosphatidylcholine (cyto) + 1.0 Phosphatidylserine (extr) + 1.0 ATP (cyto) => 1.0 Phosphatidylcholine (extr) + 1.0 Phosphatidylserine (cyto) + 1.0 ADP (cyto) + 1.0 Orthophosphate (cyto) | C02737_Phosphatidylserine [extracellular] + C00002_ATP [cytoplasmic] + C00157_Phosphatidylcholine [cytoplasmic] + C00001 [cytoplasmic] => C02737_Phosphatidylserine [cytoplasmic] + C00008_ADP [cytoplasmic] + C00009_Orthophosphate [cytoplasmic] + C00157_Phosphatidylcholine [extracellular] | several | - | - | -
1.0 H2O (cyto) + 1.0 Phosphatidylcholine (extr) + 1.0 2-Acyl-sn-glycero-3-phosphocholine (cyto) + 1.0 ATP (cyto) => 1.0 Phosphatidylcholine (cyto) + 1.0 2-Acyl-sn-glycero-3-phosphocholine (extr) + 1.0 ADP (cyto) + 1.0 Orthophosphate (cyto) | C04233_2-Acyl-sn-glycero-3-phosphocholine [cytoplasmic] + C00002_ATP [cytoplasmic] + C00157_Phosphatidylcholine [extracellular] + C00001 [cytoplasmic] => C04233_2-Acyl-sn-glycero-3-phosphocholine [extracellular] + C00008_ADP [cytoplasmic] + C00009_Orthophosphate [cytoplasmic] + C00157_Phosphatidylcholine [cytoplasmic] | several | - | - | -
1.0 H2O (cyto) + 1.0 Phosphatidylcholine (cyto) + 1.0 ATP (cyto) + 1.0 Phosphatidylglycerol (extr) => 1.0 Phosphatidylcholine (extr) + 1.0 ADP (cyto) + 1.0 Orthophosphate (cyto) + 1.0 Phosphatidylglycerol (cyto) | C00002_ATP [cytoplasmic] + C00344_Phosphatidylglycerol [extracellular] + C00157_Phosphatidylcholine [cytoplasmic] + C00001 [cytoplasmic] => C00344_Phosphatidylglycerol [cytoplasmic] + C00008_ADP [cytoplasmic] + C00009_Orthophosphate [cytoplasmic] + C00157_Phosphatidylcholine [extracellular] | several | - | - | -
1.0 H2O (cyto) + 1.0 Phosphatidylcholine (extr) + 1.0 ATP (cyto) => 1.0 Phosphatidylcholine (cyto) + 1.0 ADP (cyto) + 1.0 Orthophosphate (cyto) | C00002_ATP [cytoplasmic] + C00157_Phosphatidylcholine [extracellular] + C00001 [cytoplasmic] => C00008_ADP [cytoplasmic] + C00009_Orthophosphate [cytoplasmic] + C00157_Phosphatidylcholine [cytoplasmic] | several | - | - | -
1.0 Phosphatidylcholine (cyto) + 1.0 H2O (cyto) + 1.0 ATP (cyto) + 1.0 Cardiolipin (extr) => 1.0 Phosphatidylcholine (extr) + 1.0 Cardiolipin (cyto) + 1.0 ADP (cyto) + 1.0 Orthophosphate (cyto) | C05980_Cardiolipin [extracellular] + C00002_ATP [cytoplasmic] + C00157_Phosphatidylcholine [cytoplasmic] + C00001 [cytoplasmic] => C00008_ADP [cytoplasmic] + C05980_Cardiolipin [cytoplasmic] + C00009_Orthophosphate [cytoplasmic] + C00157_Phosphatidylcholine [extracellular] | several | - | - | -
1.0 Phosphatidylcholine (cyto) + 1.0 H2O (cyto) + 1.0 ATP (cyto) => 1.0 Phosphatidylcholine (extr) + 1.0 ADP (cyto) + 1.0 Orthophosphate (cyto) | C00002_ATP [cytoplasmic] + C00157_Phosphatidylcholine [cytoplasmic] + C00001 [cytoplasmic] => C00008_ADP [cytoplasmic] + C00009_Orthophosphate [cytoplasmic] + C00157_Phosphatidylcholine [extracellular] | several | - | - | -
1.0 H2O (cyto) + 1.0 Phosphatidylcholine (cyto) + 1.0 O-Alkylglycerone phosphate (extr) + 1.0 ATP (cyto) => 1.0 Phosphatidylcholine (extr) + 1.0 O-Alkylglycerone phosphate (cyto) + 1.0 ADP (cyto) + 1.0 Orthophosphate (cyto) | C00002_ATP [cytoplasmic] + C03715_O-Alkylglycerone phosphate [extracellular] + C00157_Phosphatidylcholine [cytoplasmic] + C00001 [cytoplasmic] => C00008_ADP [cytoplasmic] + C00009_Orthophosphate [cytoplasmic] + C00157_Phosphatidylcholine [extracellular] + C03715_O-Alkylglycerone phosphate [cytoplasmic] | several | - | - | -
1.0 O-Alkylglycerone phosphate (extr) <=> 1.0 O-Alkylglycerone phosphate (cyto) | C03715_O-Alkylglycerone phosphate [extracellular] <=> C03715_O-Alkylglycerone phosphate [cytoplasmic] | several | - | - | -
1.0 H2O (cyto) + 1.0 O-Alkylglycerone phosphate (cyto) + 1.0 ATP (cyto) + 1.0 Cardiolipin (extr) => 1.0 O-Alkylglycerone phosphate (extr) + 1.0 Cardiolipin (cyto) + 1.0 ADP (cyto) + 1.0 Orthophosphate (cyto) | C05980_Cardiolipin [extracellular] + C00002_ATP [cytoplasmic] + C03715_O-Alkylglycerone phosphate [cytoplasmic] + C00001 [cytoplasmic] => C00008_ADP [cytoplasmic] + C05980_Cardiolipin [cytoplasmic] + C00009_Orthophosphate [cytoplasmic] + C03715_O-Alkylglycerone phosphate [extracellular] | several | - | - | -
1.0 H2O (cyto) + 1.0 O-Alkylglycerone phosphate (extr) + 1.0 ATP (cyto) => 1.0 O-Alkylglycerone phosphate (cyto) + 1.0 ADP (cyto) + 1.0 Orthophosphate (cyto) | C00002_ATP [cytoplasmic] + C03715_O-Alkylglycerone phosphate [extracellular] + C00001 [cytoplasmic] => C00008_ADP [cytoplasmic] + C00009_Orthophosphate [cytoplasmic] + C03715_O-Alkylglycerone phosphate [cytoplasmic] | several | - | - | -
1.0 H2O (cyto) + 1.0 O-Alkylglycerone phosphate (cyto) + 1.0 ATP (cyto) => 1.0 O-Alkylglycerone phosphate (extr) + 1.0 ADP (cyto) + 1.0 Orthophosphate (cyto) | C00002_ATP [cytoplasmic] + C03715_O-Alkylglycerone phosphate [cytoplasmic] + C00001 [cytoplasmic] => C00008_ADP [cytoplasmic] + C00009_Orthophosphate [cytoplasmic] + C03715_O-Alkylglycerone phosphate [extracellular] | several | - | - | -
1.0 H2O (cyto) + 1.0 O-Alkylglycerone phosphate (extr) + 1.0 2-Acyl-sn-glycero-3-phosphoethanolamine (cyto) + 1.0 ATP (cyto) => 1.0 2-Acyl-sn-glycero-3-phosphoethanolamine (extr) + 1.0 O-Alkylglycerone phosphate (cyto) + 1.0 ADP (cyto) + 1.0 Orthophosphate (cyto) | C00002_ATP [cytoplasmic] + C05973_2-Acyl-sn-glycero-3-phosphoethanolamine [cytoplasmic] + C03715_O-Alkylglycerone phosphate [extracellular] + C00001 [cytoplasmic] => C00008_ADP [cytoplasmic] + C00009_Orthophosphate [cytoplasmic] + C05973_2-Acyl-sn-glycero-3-phosphoethanolamine [extracellular] + C03715_O-Alkylglycerone phosphate [cytoplasmic] | several | - | - | -
1.0 H2O (cyto) + 1.0 O-Alkylglycerone phosphate (cyto) + 1.0 ATP (cyto) + 1.0 Cardiolipin (extr) => 1.0 O-Alkylglycerone phosphate (extr) + 1.0 Cardiolipin (cyto) + 1.0 ADP (cyto) + 1.0 Orthophosphate (cyto) | C05980_Cardiolipin [extracellular] + C00002_ATP [cytoplasmic] + C03715_O-Alkylglycerone phosphate [cytoplasmic] + C00001 [cytoplasmic] => C00008_ADP [cytoplasmic] + C05980_Cardiolipin [cytoplasmic] + C00009_Orthophosphate [cytoplasmic] + C03715_O-Alkylglycerone phosphate [extracellular] | several | - | - | -
1.0 H2O (cyto) + 1.0 Phosphatidylserine (cyto) + 1.0 O-Alkylglycerone phosphate (extr) + 1.0 ATP (cyto) => 1.0 Phosphatidylserine (extr) + 1.0 O-Alkylglycerone phosphate (cyto) + 1.0 ADP (cyto) + 1.0 Orthophosphate (cyto) | C02737_Phosphatidylserine [cytoplasmic] + C00002_ATP [cytoplasmic] + C03715_O-Alkylglycerone phosphate [extracellular] + C00001 [cytoplasmic] => C00008_ADP [cytoplasmic] + C02737_Phosphatidylserine [extracellular] + C00009_Orthophosphate [cytoplasmic] + C03715_O-Alkylglycerone phosphate [cytoplasmic] | several | - | - | -
1.0 H2O (cyto) + 1.0 Phosphatidylserine (extr) + 1.0 ATP (cyto) + 1.0 1-Acyl-sn-glycerol 3-phosphate (cyto) => 1.0 Phosphatidylserine (cyto) + 1.0 1-Acyl-sn-glycerol 3-phosphate (extr) + 1.0 ADP (cyto) + 1.0 Orthophosphate (cyto) | C02737_Phosphatidylserine [extracellular] + C00002_ATP [cytoplasmic] + C00681_1-Acyl-sn-glycerol 3-phosphate [cytoplasmic] + C00001 [cytoplasmic] => C02737_Phosphatidylserine [cytoplasmic] + C00008_ADP [cytoplasmic] + C00009_Orthophosphate [cytoplasmic] + C00681_1-Acyl-sn-glycerol 3-phosphate [extracellular] | several | - | - | -
1.0 H2O (cyto) + 1.0 Phosphatidylserine (cyto) + 1.0 1-Acyl-sn-glycerol 3-phosphate (extr) + 1.0 ATP (cyto) => 1.0 Phosphatidylserine (extr) + 1.0 1-Acyl-sn-glycerol 3-phosphate (cyto) + 1.0 ADP (cyto) + 1.0 Orthophosphate (cyto) | C02737_Phosphatidylserine [cytoplasmic] + C00002_ATP [cytoplasmic] + C00681_1-Acyl-sn-glycerol 3-phosphate [extracellular] + C00001 [cytoplasmic] => C00008_ADP [cytoplasmic] + C02737_Phosphatidylserine [extracellular] + C00009_Orthophosphate [cytoplasmic] + C00681_1-Acyl-sn-glycerol 3-phosphate [cytoplasmic] | several | - | - | -
1.0 H2O (cyto) + 1.0 Lysophospholipid (extr) + 1.0 1-Acyl-sn-glycerol 3-phosphate (cyto) + 1.0 ATP (cyto) => 1.0 Lysophospholipid (cyto) + 1.0 1-Acyl-sn-glycerol 3-phosphate (extr) + 1.0 ADP (cyto) + 1.0 Orthophosphate (cyto) | C06254_Lysophospholipid [extracellular] + C00002_ATP [cytoplasmic] + C00681_1-Acyl-sn-glycerol 3-phosphate [cytoplasmic] + C00001 [cytoplasmic] => C00008_ADP [cytoplasmic] + C06254_Lysophospholipid [cytoplasmic] + C00009_Orthophosphate [cytoplasmic] + C00681_1-Acyl-sn-glycerol 3-phosphate [extracellular] | several | - | - | -
1.0 H2O (cyto) + 1.0 Phosphatidylserine (cyto) + 1.0 1-Acyl-sn-glycerol 3-phosphate (extr) + 1.0 ATP (cyto) => 1.0 Phosphatidylserine (extr) + 1.0 1-Acyl-sn-glycerol 3-phosphate (cyto) + 1.0 ADP (cyto) + 1.0 Orthophosphate (cyto) | C02737_Phosphatidylserine [cytoplasmic] + C00002_ATP [cytoplasmic] + C00681_1-Acyl-sn-glycerol 3-phosphate [extracellular] + C00001 [cytoplasmic] => C00008_ADP [cytoplasmic] + C02737_Phosphatidylserine [extracellular] + C00009_Orthophosphate [cytoplasmic] + C00681_1-Acyl-sn-glycerol 3-phosphate [cytoplasmic] | several | - | - | -
1.0 H2O (cyto) + 1.0 ATP (cyto) + 1.0 1-Acyl-sn-glycerol 3-phosphate (cyto) + 1.0 1-Radyl-2-acyl-sn-glycero-3-phosphocholine (extr) => 1.0 1-Acyl-sn-glycerol 3-phosphate (extr) + 1.0 ADP (cyto) + 1.0 Orthophosphate (cyto) + 1.0 1-Radyl-2-acyl-sn-glycero-3-phosphocholine (cyto) | C05212_1-Radyl-2-acyl-sn-glycero-3-phosphocholine [extracellular] + C00002_ATP [cytoplasmic] + C00681_1-Acyl-sn-glycerol 3-phosphate [cytoplasmic] + C00001 [cytoplasmic] => C05212_1-Radyl-2-acyl-sn-glycero-3-phosphocholine [cytoplasmic] + C00008_ADP [cytoplasmic] + C00009_Orthophosphate [cytoplasmic] + C00681_1-Acyl-sn-glycerol 3-phosphate [extracellular] | several | - | - | -
1.0 1-Radyl-2-acyl-sn-glycero-3-phosphocholine (extr) <=> 1.0 1-Radyl-2-acyl-sn-glycero-3-phosphocholine (cyto) | C05212_1-Radyl-2-acyl-sn-glycero-3-phosphocholine [extracellular] <=> C05212_1-Radyl-2-acyl-sn-glycero-3-phosphocholine [cytoplasmic] | several | - | - | -
1.0 H2O (cyto) + 1.0 ATP (cyto) + 1.0 Cardiolipin (extr) + 1.0 1-Radyl-2-acyl-sn-glycero-3-phosphocholine (cyto) => 1.0 Cardiolipin (cyto) + 1.0 ADP (cyto) + 1.0 Orthophosphate (cyto) + 1.0 1-Radyl-2-acyl-sn-glycero-3-phosphocholine (extr) | C05212_1-Radyl-2-acyl-sn-glycero-3-phosphocholine [cytoplasmic] + C05980_Cardiolipin [extracellular] + C00002_ATP [cytoplasmic] + C00001 [cytoplasmic] => C05212_1-Radyl-2-acyl-sn-glycero-3-phosphocholine [extracellular] + C00008_ADP [cytoplasmic] + C05980_Cardiolipin [cytoplasmic] + C00009_Orthophosphate [cytoplasmic] | several | - | - | -
1.0 H2O (cyto) + 1.0 ATP (cyto) + 1.0 1-Acyl-sn-glycero-3-phosphoethanolamine (cyto) + 1.0 1-Radyl-2-acyl-sn-glycero-3-phosphocholine (extr) => 1.0 1-Acyl-sn-glycero-3-phosphoethanolamine (extr) + 1.0 ADP (cyto) + 1.0 Orthophosphate (cyto) + 1.0 1-Radyl-2-acyl-sn-glycero-3-phosphocholine (cyto) | C05212_1-Radyl-2-acyl-sn-glycero-3-phosphocholine [extracellular] + C04438_1-Acyl-sn-glycero-3-phosphoethanolamine [cytoplasmic] + C00002_ATP [cytoplasmic] + C00001 [cytoplasmic] => C05212_1-Radyl-2-acyl-sn-glycero-3-phosphocholine [cytoplasmic] + C00008_ADP [cytoplasmic] + C04438_1-Acyl-sn-glycero-3-phosphoethanolamine [extracellular] + C00009_Orthophosphate [cytoplasmic] | several | - | - | -
1.0 H2O (cyto) + 1.0 1-Acyl-sn-glycero-3-phosphoethanolamine (extr) + 1.0 Phosphatidylserine (cyto) + 1.0 ATP (cyto) => 1.0 Phosphatidylserine (extr) + 1.0 ADP (cyto) + 1.0 Orthophosphate (cyto) + 1.0 1-Acyl-sn-glycero-3-phosphoethanolamine (cyto) | C02737_Phosphatidylserine [cytoplasmic] + C04438_1-Acyl-sn-glycero-3-phosphoethanolamine [extracellular] + C00002_ATP [cytoplasmic] + C00001 [cytoplasmic] => C04438_1-Acyl-sn-glycero-3-phosphoethanolamine [cytoplasmic] + C00008_ADP [cytoplasmic] + C02737_Phosphatidylserine [extracellular] + C00009_Orthophosphate [cytoplasmic] | several | - | - | -
1.0 Phosphatidylserine (extr) <=> 1.0 Phosphatidylserine (cyto) | C02737_Phosphatidylserine [extracellular] <=> C02737_Phosphatidylserine [cytoplasmic] | several | - | - | -
1.0 H2O (cyto) + 1.0 2-Acyl-sn-glycero-3-phosphoethanolamine (extr) + 1.0 Phosphatidylserine (cyto) + 1.0 ATP (cyto) => 1.0 Phosphatidylserine (extr) + 1.0 2-Acyl-sn-glycero-3-phosphoethanolamine (cyto) + 1.0 ADP (cyto) + 1.0 Orthophosphate (cyto) | C02737_Phosphatidylserine [cytoplasmic] + C00002_ATP [cytoplasmic] + C05973_2-Acyl-sn-glycero-3-phosphoethanolamine [extracellular] + C00001 [cytoplasmic] => C00008_ADP [cytoplasmic] + C02737_Phosphatidylserine [extracellular] + C00009_Orthophosphate [cytoplasmic] + C05973_2-Acyl-sn-glycero-3-phosphoethanolamine [cytoplasmic] | several | - | - | -
1.0 H2O (cyto) + 1.0 Phosphatidylserine (extr) + 1.0 ATP (cyto) + 1.0 1-Palmitoylglycerol 3-phosphate (cyto) => 1.0 Phosphatidylserine (cyto) + 1.0 ADP (cyto) + 1.0 Orthophosphate (cyto) + 1.0 1-Palmitoylglycerol 3-phosphate (extr) | C02737_Phosphatidylserine [extracellular] + C00002_ATP [cytoplasmic] + C04036_1-Palmitoylglycerol 3-phosphate [cytoplasmic] + C00001 [cytoplasmic] => C02737_Phosphatidylserine [cytoplasmic] + C00008_ADP [cytoplasmic] + C04036_1-Palmitoylglycerol 3-phosphate [extracellular] + C00009_Orthophosphate [cytoplasmic] | several | - | - | -
1.0 H2O (cyto) + 2.0 Phosphatidylserine (cyto) + 1.0 ATP (cyto) => 2.0 Phosphatidylserine (extr) + 1.0 ADP (cyto) + 1.0 Orthophosphate (cyto) | 2 C02737_Phosphatidylserine [cytoplasmic] + C00002_ATP [cytoplasmic] + C00001 [cytoplasmic] => C00008_ADP [cytoplasmic] + 2 C02737_Phosphatidylserine [extracellular] + C00009_Orthophosphate [cytoplasmic] | several | - | - | -
1.0 H2O (cyto) + 1.0 Phosphatidylserine (extr) + 1.0 ATP (cyto) => 1.0 Phosphatidylserine (cyto) + 1.0 ADP (cyto) + 1.0 Orthophosphate (cyto) | C02737_Phosphatidylserine [extracellular] + C00002_ATP [cytoplasmic] + C00001 [cytoplasmic] => C02737_Phosphatidylserine [cytoplasmic] + C00008_ADP [cytoplasmic] + C00009_Orthophosphate [cytoplasmic] | several | - | - | -
1.0 H2O (cyto) + 1.0 Phosphatidylserine (cyto) + 1.0 ATP (cyto) + 1.0 1-Acyl-sn-glycero-3-phosphocholine (extr) => 1.0 Phosphatidylserine (extr) + 1.0 1-Acyl-sn-glycero-3-phosphocholine (cyto) + 1.0 ADP (cyto) + 1.0 Orthophosphate (cyto) | C04230_1-Acyl-sn-glycero-3-phosphocholine [extracellular] + C02737_Phosphatidylserine [cytoplasmic] + C00002_ATP [cytoplasmic] + C00001 [cytoplasmic] => C04230_1-Acyl-sn-glycero-3-phosphocholine [cytoplasmic] + C00008_ADP [cytoplasmic] + C02737_Phosphatidylserine [extracellular] + C00009_Orthophosphate [cytoplasmic] | several | - | - | -
1.0 H2O (cyto) + 1.0 Phosphatidylserine (extr) + 1.0 ATP (cyto) + 1.0 1-Acyl-sn-glycero-3-phosphoethanolamine (cyto) => 1.0 Phosphatidylserine (cyto) + 1.0 1-Acyl-sn-glycero-3-phosphoethanolamine (extr) + 1.0 ADP (cyto) + 1.0 Orthophosphate (cyto) | C04438_1-Acyl-sn-glycero-3-phosphoethanolamine [cytoplasmic] + C02737_Phosphatidylserine [extracellular] + C00002_ATP [cytoplasmic] + C00001 [cytoplasmic] => C02737_Phosphatidylserine [cytoplasmic] + C00008_ADP [cytoplasmic] + C04438_1-Acyl-sn-glycero-3-phosphoethanolamine [extracellular] + C00009_Orthophosphate [cytoplasmic] | several | - | - | -
1.0 H2O (cyto) + 1.0 Phosphatidylserine (cyto) + 1.0 ATP (cyto) + 1.0 Phosphatidylglycerol (extr) => 1.0 Phosphatidylserine (extr) + 1.0 ADP (cyto) + 1.0 Orthophosphate (cyto) + 1.0 Phosphatidylglycerol (cyto) | C02737_Phosphatidylserine [cytoplasmic] + C00002_ATP [cytoplasmic] + C00344_Phosphatidylglycerol [extracellular] + C00001 [cytoplasmic] => C00344_Phosphatidylglycerol [cytoplasmic] + C00008_ADP [cytoplasmic] + C02737_Phosphatidylserine [extracellular] + C00009_Orthophosphate [cytoplasmic] | several | - | - | -
1.0 H2O (cyto) + 1.0 ATP (cyto) + 1.0 Phosphatidylglycerol (cyto) => 1.0 ADP (cyto) + 1.0 Orthophosphate (cyto) + 1.0 Phosphatidylglycerol (extr) | C00344_Phosphatidylglycerol [cytoplasmic] + C00002_ATP [cytoplasmic] + C00001 [cytoplasmic] => C00008_ADP [cytoplasmic] + C00344_Phosphatidylglycerol [extracellular] + C00009_Orthophosphate [cytoplasmic] | several | - | - | -
1.0 H2O (cyto) + 1.0 ATP (cyto) + 1.0 Phosphatidylglycerol (extr) => 1.0 ADP (cyto) + 1.0 Orthophosphate (cyto) + 1.0 Phosphatidylglycerol (cyto) | C00002_ATP [cytoplasmic] + C00344_Phosphatidylglycerol [extracellular] + C00001 [cytoplasmic] => C00344_Phosphatidylglycerol [cytoplasmic] + C00008_ADP [cytoplasmic] + C00009_Orthophosphate [cytoplasmic] | several | - | - | -
1.0 H2O (cyto) + 1.0 ATP (cyto) + 1.0 Cardiolipin (extr) + 1.0 Phosphatidylglycerol (cyto) => 1.0 Cardiolipin (cyto) + 1.0 ADP (cyto) + 1.0 Orthophosphate (cyto) + 1.0 Phosphatidylglycerol (extr) | C00344_Phosphatidylglycerol [cytoplasmic] + C05980_Cardiolipin [extracellular] + C00002_ATP [cytoplasmic] + C00001 [cytoplasmic] => C00008_ADP [cytoplasmic] + C05980_Cardiolipin [cytoplasmic] + C00344_Phosphatidylglycerol [extracellular] + C00009_Orthophosphate [cytoplasmic] | several | - | - | -
1.0 H2O (cyto) + 1.0 ATP (cyto) + 1.0 Phosphatidylglycerol (extr) + 1.0 1-Palmitoylglycerol 3-phosphate (cyto) => 1.0 ADP (cyto) + 1.0 Orthophosphate (cyto) + 1.0 1-Palmitoylglycerol 3-phosphate (extr) + 1.0 Phosphatidylglycerol (cyto) | C00002_ATP [cytoplasmic] + C00344_Phosphatidylglycerol [extracellular] + C04036_1-Palmitoylglycerol 3-phosphate [cytoplasmic] + C00001 [cytoplasmic] => C00344_Phosphatidylglycerol [cytoplasmic] + C00008_ADP [cytoplasmic] + C04036_1-Palmitoylglycerol 3-phosphate [extracellular] + C00009_Orthophosphate [cytoplasmic] | several | - | - | -
1.0 H2O (cyto) + 1.0 ATP (cyto) + 1.0 Cardiolipin (extr) + 1.0 Phosphatidylglycerol (cyto) => 1.0 Cardiolipin (cyto) + 1.0 ADP (cyto) + 1.0 Orthophosphate (cyto) + 1.0 Phosphatidylglycerol (extr) | C00344_Phosphatidylglycerol [cytoplasmic] + C05980_Cardiolipin [extracellular] + C00002_ATP [cytoplasmic] + C00001 [cytoplasmic] => C00008_ADP [cytoplasmic] + C05980_Cardiolipin [cytoplasmic] + C00344_Phosphatidylglycerol [extracellular] + C00009_Orthophosphate [cytoplasmic] | several | - | - | -
1.0 H2O (cyto) + 1.0 ATP (cyto) + 1.0 Phosphatidylglycerol (extr) + 1.0 1-Acyl-sn-glycero-3-phosphoethanolamine (cyto) => 1.0 1-Acyl-sn-glycero-3-phosphoethanolamine (extr) + 1.0 ADP (cyto) + 1.0 Orthophosphate (cyto) + 1.0 Phosphatidylglycerol (cyto) | C04438_1-Acyl-sn-glycero-3-phosphoethanolamine [cytoplasmic] + C00002_ATP [cytoplasmic] + C00344_Phosphatidylglycerol [extracellular] + C00001 [cytoplasmic] => C00344_Phosphatidylglycerol [cytoplasmic] + C00008_ADP [cytoplasmic] + C04438_1-Acyl-sn-glycero-3-phosphoethanolamine [extracellular] + C00009_Orthophosphate [cytoplasmic] | several | - | - | -
1.0 H2O (cyto) + 1.0 ATP (cyto) + 1.0 Cardiolipin (extr) + 1.0 Phosphatidylglycerol (cyto) => 1.0 Cardiolipin (cyto) + 1.0 ADP (cyto) + 1.0 Orthophosphate (cyto) + 1.0 Phosphatidylglycerol (extr) | C00344_Phosphatidylglycerol [cytoplasmic] + C05980_Cardiolipin [extracellular] + C00002_ATP [cytoplasmic] + C00001 [cytoplasmic] => C00008_ADP [cytoplasmic] + C05980_Cardiolipin [cytoplasmic] + C00344_Phosphatidylglycerol [extracellular] + C00009_Orthophosphate [cytoplasmic] | several | - | - | -
1.0 H2O (cyto) + 1.0 ATP (cyto) + 1.0 1-Acyl-sn-glycero-3-phosphocholine (cyto) + 1.0 Phosphatidylglycerol (extr) => 1.0 1-Acyl-sn-glycero-3-phosphocholine (extr) + 1.0 ADP (cyto) + 1.0 Orthophosphate (cyto) + 1.0 Phosphatidylglycerol (cyto) | C04230_1-Acyl-sn-glycero-3-phosphocholine [cytoplasmic] + C00002_ATP [cytoplasmic] + C00344_Phosphatidylglycerol [extracellular] + C00001 [cytoplasmic] => C04230_1-Acyl-sn-glycero-3-phosphocholine [extracellular] + C00344_Phosphatidylglycerol [cytoplasmic] + C00008_ADP [cytoplasmic] + C00009_Orthophosphate [cytoplasmic] | several | - | - | -
1.0 Phosphatidylglycerol (extr) <=> 1.0 Phosphatidylglycerol (cyto) | C00344_Phosphatidylglycerol [extracellular] <=> C00344_Phosphatidylglycerol [cytoplasmic] | several | - | - | -
1.0 H2O (cyto) + 1.0 ATP (cyto) + 1.0 Cardiolipin (extr) + 1.0 Phosphatidylglycerol (cyto) => 1.0 Cardiolipin (cyto) + 1.0 ADP (cyto) + 1.0 Orthophosphate (cyto) + 1.0 Phosphatidylglycerol (extr) | C00344_Phosphatidylglycerol [cytoplasmic] + C05980_Cardiolipin [extracellular] + C00002_ATP [cytoplasmic] + C00001 [cytoplasmic] => C00008_ADP [cytoplasmic] + C05980_Cardiolipin [cytoplasmic] + C00344_Phosphatidylglycerol [extracellular] + C00009_Orthophosphate [cytoplasmic] | several | - | - | -
1.0 H2O (cyto) + 1.0 2-Acyl-sn-glycero-3-phosphocholine (cyto) + 1.0 ATP (cyto) + 1.0 Phosphatidylglycerol (extr) => 1.0 2-Acyl-sn-glycero-3-phosphocholine (extr) + 1.0 ADP (cyto) + 1.0 Orthophosphate (cyto) + 1.0 Phosphatidylglycerol (cyto) | C04233_2-Acyl-sn-glycero-3-phosphocholine [cytoplasmic] + C00002_ATP [cytoplasmic] + C00344_Phosphatidylglycerol [extracellular] + C00001 [cytoplasmic] => C04233_2-Acyl-sn-glycero-3-phosphocholine [extracellular] + C00344_Phosphatidylglycerol [cytoplasmic] + C00008_ADP [cytoplasmic] + C00009_Orthophosphate [cytoplasmic] | several | - | - | -
1.0 H2O (cyto) + 1.0 Phosphatidylserine (cyto) + 1.0 2-Acyl-sn-glycero-3-phosphocholine (extr) + 1.0 ATP (cyto) => 1.0 Phosphatidylserine (extr) + 1.0 2-Acyl-sn-glycero-3-phosphocholine (cyto) + 1.0 ADP (cyto) + 1.0 Orthophosphate (cyto) | C04233_2-Acyl-sn-glycero-3-phosphocholine [extracellular] + C02737_Phosphatidylserine [cytoplasmic] + C00002_ATP [cytoplasmic] + C00001 [cytoplasmic] => C00008_ADP [cytoplasmic] + C02737_Phosphatidylserine [extracellular] + C04233_2-Acyl-sn-glycero-3-phosphocholine [cytoplasmic] + C00009_Orthophosphate [cytoplasmic] | several | - | - | -